One subsystem of Path2Models BMID000000140570, a genome-scale metabolic model of Sphingobium japonicum (strain NBRC 101211 / UT26S): 6 reactions and 6 genes.
The model assigns no subsystems; reactions are grouped by the KEGG pathway of their KEGG reaction, so a group may be only a fragment of its pathway. Arrows are two-way because the pipeline did not curate directions.

1. 3-fluorocatechol:oxygen 1,2-oxidoreductase, EC 1.13.11.1
   2 H(+) + 2-fluoromuconate <=> dioxygen + 3-fluorocatechol  (intracellular)
   Genes: SJA_C1_25180

2. 4-fluorocatechol:oxygen 1,2-oxidoreductase, EC 1.13.11.1
   2 H(+) + 3-Fluoro-cis,cis-muconate <=> dioxygen + 4-Fluorocatechol  (intracellular)
   Genes: SJA_C1_25180

3. 4-fluoromuconolactone lyase (decyclizing), EC 5.5.1.1
   H(+) + 3-Fluoro-cis,cis-muconate <=> 4-Fluoromuconolactone  (intracellular)
   Genes: SJA_C1_25200

4. 4-fluoromuconolactone lactonohydrolase, EC 3.1.1.45
   H2O + 4-Fluoromuconolactone <=> 2 H(+) + maleylacetate + fluoride  (intracellular)
   Genes: SJA_C1_00320 or SJA_C1_07740 or SJA_C1_21160

5. 5-fluoromuconolactone lactonohydrolase, EC 3.1.1.45
   H2O + 5-Fluoromuconolactone <=> 2 H(+) + maleylacetate + fluoride  (intracellular)
   Genes: SJA_C1_00320 or SJA_C1_07740 or SJA_C1_21160

6. 5-fluoromuconolactone lyase (decyclizing), EC 5.5.1.7
   H(+) + 2-fluoromuconate <=> 5-Fluoromuconolactone  (intracellular)
   Genes: SJA_C1_21130

Subsystem: Fluorobenzoate degradation